# Degradation of aromatic compounds - Pseudomonas putida DLL-E4
KEGG pathway ppud01220
Organism: Pseudomonas putida DLL-E4 (Prokaryotes > Bacteria > other Gammaproteobacteria > Pseudomonas)
Derived from the reference map by orthology, which does not show that the pathway is active here.
Class: Pathway map

[Benzoate degradation, benzoate => catechol / methylbenzoate => methylcatechol (module M00551, complete in this genome)]
Step 1: Benzoate => (1R,6S)-1,6-Dihydroxycyclohexa-2,4-diene-1-carboxylate. Benzoate + NADH + H+ + Oxygen <=> (1R,6S)-1,6-Dihydroxycyclohexa-2,4-diene-1-carboxylate + NAD+ (R05621, EC 1.14.12.10). Catalysed by benzoate/toluate 1,2-dioxygenase subunit alpha: DW66_3025; benzoate/toluate 1,2-dioxygenase subunit beta: DW66_3024; benzoate/toluate 1,2-dioxygenase reductase component: DW66_3023.
Step 2: (1R,6S)-1,6-Dihydroxycyclohexa-2,4-diene-1-carboxylate => Catechol. (1R,6S)-1,6-Dihydroxycyclohexa-2,4-diene-1-carboxylate + NAD+ <=> Catechol + NADH + CO2 + H+ (R00813, EC 1.3.1.25). Catalysed by dihydroxycyclohexadiene carboxylate dehydrogenase: DW66_3021.
Step 3: New starting compound: Toluate => cis-1,2-Dihydroxy-4-methylcyclohexa-3,5-diene-1-carboxylate. Toluate + Oxygen + NADH + H+ <=> cis-1,2-Dihydroxy-4-methylcyclohexa-3,5-diene-1-carboxylate + NAD+ (R05290, EC 1.14.12.-). Catalysed by benzoate/toluate 1,2-dioxygenase subunit alpha: DW66_3025; benzoate/toluate 1,2-dioxygenase subunit beta: DW66_3024; benzoate/toluate 1,2-dioxygenase reductase component: DW66_3023.
Step 4: cis-1,2-Dihydroxy-4-methylcyclohexa-3,5-diene-1-carboxylate => 4-Methylcatechol. cis-1,2-Dihydroxy-4-methylcyclohexa-3,5-diene-1-carboxylate + NAD+ <=> 4-Methylcatechol + CO2 + NADH + H+ (R05292, EC 1.3.1.67). Catalysed by dihydroxycyclohexadiene carboxylate dehydrogenase: DW66_3021.
Step 5: New starting compound: o-Toluate => 1,2-Dihydroxy-6-methylcyclohexa-3,5-dienecarboxylate. o-Toluate + Oxygen + NADH + H+ <=> 1,2-Dihydroxy-6-methylcyclohexa-3,5-dienecarboxylate + NAD+ (R05428, EC 1.14.12.-). Catalysed by benzoate/toluate 1,2-dioxygenase subunit alpha: DW66_3025; benzoate/toluate 1,2-dioxygenase subunit beta: DW66_3024; benzoate/toluate 1,2-dioxygenase reductase component: DW66_3023.
Step 6: 1,2-Dihydroxy-6-methylcyclohexa-3,5-dienecarboxylate => 2,3-Dihydroxytoluene. 1,2-Dihydroxy-6-methylcyclohexa-3,5-dienecarboxylate + NAD+ <=> 2,3-Dihydroxytoluene + NADH + CO2 + H+ (R05314, EC 1.3.1.68). Catalysed by dihydroxycyclohexadiene carboxylate dehydrogenase: DW66_3021.
Step 7: New starting compound: m-Methylbenzoate => 1,6-Dihydroxy-5-methylcyclohexa-2,4-dienecarboxylate. m-Methylbenzoate + NADH + Oxygen + H+ <=> 1,6-Dihydroxy-5-methylcyclohexa-2,4-dienecarboxylate + NAD+ (R05665, EC 1.14.12.-). Catalysed by benzoate/toluate 1,2-dioxygenase subunit alpha: DW66_3025; benzoate/toluate 1,2-dioxygenase subunit beta: DW66_3024; benzoate/toluate 1,2-dioxygenase reductase component: DW66_3023.
Step 8: 1,6-Dihydroxy-5-methylcyclohexa-2,4-dienecarboxylate => 2,3-Dihydroxytoluene. 1,6-Dihydroxy-5-methylcyclohexa-2,4-dienecarboxylate + NAD+ <=> 2,3-Dihydroxytoluene + CO2 + NADH + H+ (R05309, EC 1.3.1.-). Catalysed by dihydroxycyclohexadiene carboxylate dehydrogenase: DW66_3021.

[Catechol ortho-cleavage, catechol => 3-oxoadipate (module M00568, complete in this genome)]
Step 1: Catechol => cis,cis-Muconate. Catechol + Oxygen <=> cis,cis-Muconate (R00817, EC 1.13.11.1). Catalysed by catechol 1,2-dioxygenase: DW66_3019, DW66_3450.
Step 2: cis,cis-Muconate <=> (S)-5-Oxo-2,5-dihydrofuran-2-acetate (R06989, EC 5.5.1.1). Catalysed by muconate cycloisomerase: DW66_3452.
Step 3: (S)-5-Oxo-2,5-dihydrofuran-2-acetate <=> 2-Oxo-2,3-dihydrofuran-5-acetate (R06990, EC 5.3.3.4). Catalysed by muconolactone D-isomerase: DW66_3451.
Step 4: 2-Oxo-2,3-dihydrofuran-5-acetate => 3-Oxoadipate. 2-Oxo-2,3-dihydrofuran-5-acetate + H2O <=> 3-Oxoadipate (R02991, EC 3.1.1.24). Catalysed by 3-oxoadipate enol-lactonase: DW66_4661.

[Further reactions]
  2-Hydroxymuconate <=> gamma-Oxalocrotonate (R03966, EC 5.3.2.6). Catalysed by 4-oxalocrotonate tautomerase: DW66_3394.
  2-Hydroxy-5-methyl-cis,cis-muconate <=> 2-Oxo-5-methyl-cis-muconate (R05389, EC 5.3.2.6). Catalysed by 4-oxalocrotonate tautomerase: DW66_3394.
  Naphthalene => cis-1,2-Dihydronaphthalene-1,2-diol. Naphthalene + Oxygen + NADH + H+ <=> cis-1,2-Dihydronaphthalene-1,2-diol + NAD+ (R02968, EC 1.14.12.12). Catalysed by naphthalene 1,2-dioxygenase ferredoxin component: DW66_2865.
  5-Carboxymethyl-2-hydroxymuconate <=> 5-Carboxy-2-oxohept-3-enedioate (R04379, EC 5.3.3.10). Catalysed by 5-carboxymethyl-2-hydroxymuconate isomerase: DW66_4391.
  2-Hydroxycyclohexane-1-carbonyl-CoA => 2-Oxocyclohexane-1-carbonyl-CoA. 2-Hydroxycyclohexane-1-carbonyl-CoA + NAD+ <=> 2-Oxocyclohexane-1-carbonyl-CoA + NADH + H+ (R05582, EC 1.1.1.-). Catalysed by 2-hydroxycyclohexanecarboxyl-CoA dehydrogenase: DW66_2651.
  4-Methylcatechol => 3-Methyl-cis,cis-hexadienedioate. 4-Methylcatechol + Oxygen <=> 3-Methyl-cis,cis-hexadienedioate (R05299, EC 1.13.11.1). Catalysed by catechol 1,2-dioxygenase: DW66_3019, DW66_3450.
  3-Methyl-cis,cis-hexadienedioate <=> 3-Methylmuconolactone (R09229, EC 5.5.1.1). Catalysed by muconate cycloisomerase: DW66_3452.
  Toluate => cis-1,2-Dihydroxy-4-methylcyclohexa-3,5-diene-1-carboxylate. Toluate + Oxygen + NADPH + H+ <=> cis-1,2-Dihydroxy-4-methylcyclohexa-3,5-diene-1-carboxylate + NADP+ (R05291, EC 1.14.12.-). Catalysed by benzoate/toluate 1,2-dioxygenase subunit alpha: DW66_3025; benzoate/toluate 1,2-dioxygenase subunit beta: DW66_3024; benzoate/toluate 1,2-dioxygenase reductase component: DW66_3023.
  cis-1,2-Dihydroxy-4-methylcyclohexa-3,5-diene-1-carboxylate => 4-Methylcatechol. cis-1,2-Dihydroxy-4-methylcyclohexa-3,5-diene-1-carboxylate + NADP+ <=> 4-Methylcatechol + CO2 + NADPH + H+ (R05293, EC 1.3.1.67). Catalysed by dihydroxycyclohexadiene carboxylate dehydrogenase: DW66_3021.
  3,4-Dihydroxybenzoate => 3-Carboxy-cis,cis-muconate. 3,4-Dihydroxybenzoate + Oxygen <=> 3-Carboxy-cis,cis-muconate (R01631, EC 1.13.11.3). Catalysed by protocatechuate 3,4-dioxygenase, alpha subunit: DW66_4877; protocatechuate 3,4-dioxygenase, beta subunit: DW66_4878.
  3-Carboxy-cis,cis-muconate => 2-Carboxy-2,5-dihydro-5-oxofuran-2-acetate. 2-Carboxy-2,5-dihydro-5-oxofuran-2-acetate <=> 3-Carboxy-cis,cis-muconate (R03307, EC 5.5.1.2). Catalysed by 3-carboxy-cis,cis-muconate cycloisomerase: DW66_4662.
  2-Carboxy-2,5-dihydro-5-oxofuran-2-acetate => 2-Oxo-2,3-dihydrofuran-5-acetate. 2-Carboxy-2,5-dihydro-5-oxofuran-2-acetate <=> 2-Oxo-2,3-dihydrofuran-5-acetate + CO2 (R03470, EC 4.1.1.44). Catalysed by 4-carboxymuconolactone decarboxylase: DW66_0920, DW66_3413, DW66_4660.
  4-Hydroxybenzoate => 3,4-Dihydroxybenzoate. 4-Hydroxybenzoate + Oxygen + NADPH + H+ <=> 3,4-Dihydroxybenzoate + NADP+ + H2O (R01298, EC 1.14.13.2). Catalysed by p-hydroxybenzoate 3-monooxygenase: DW66_3298.
  Benzoate => (1R,6S)-1,6-Dihydroxycyclohexa-2,4-diene-1-carboxylate. Benzoate + NADPH + H+ + Oxygen <=> (1R,6S)-1,6-Dihydroxycyclohexa-2,4-diene-1-carboxylate + NADP+ (R05622, EC 1.14.12.10). Catalysed by benzoate/toluate 1,2-dioxygenase subunit alpha: DW66_3025; benzoate/toluate 1,2-dioxygenase subunit beta: DW66_3024; benzoate/toluate 1,2-dioxygenase reductase component: DW66_3023.
  Phenol => 4-Hydroxybenzoate. 4-Hydroxybenzoate <=> Phenol + CO2 (R01238, EC 4.1.1.61). Catalysed by flavin prenyltransferase: DW66_0560.
  epsilon-Caprolactone => 6-Hydroxyhexanoic acid. epsilon-Caprolactone + H2O <=> 6-Hydroxyhexanoic acid (R03751, EC 3.1.1.17). Catalysed by gluconolactonase: DW66_2038.
  2-Chloromaleylacetate => 2-Maleylacetate. 2-Chloromaleylacetate + NADH <=> 2-Maleylacetate + NAD+ + Cl- (R05355, EC 1.3.1.32). Catalysed by maleylacetate reductase: DW66_3577, DW66_3594.
  1-Methylnaphthalene => cis-1,2-Dihydroxy-1,2-dihydro-8-methylnaphthalene. 1-Methylnaphthalene + Oxygen + NADH + H+ <=> cis-1,2-Dihydroxy-1,2-dihydro-8-methylnaphthalene + NAD+ (R06909, EC 1.14.12.12). Catalysed by naphthalene 1,2-dioxygenase ferredoxin component: DW66_2865.
  1-Hydroxymethylnaphthalene => 1-Naphthaldehyde. 1-Hydroxymethylnaphthalene + NAD+ <=> 1-Naphthaldehyde + NADH + H+ (R06917, EC 1.1.1.1). Catalysed by S-(hydroxymethyl)glutathione dehydrogenase / alcohol dehydrogenase: DW66_1161, DW66_1495; alcohol dehydrogenase, propanol-preferring: DW66_3750.
  (2-Naphthyl)methanol => 2-Naphthaldehyde. (2-Naphthyl)methanol + NAD+ <=> 2-Naphthaldehyde + NADH + H+ (R06927, EC 1.1.1.1). Catalysed by S-(hydroxymethyl)glutathione dehydrogenase / alcohol dehydrogenase: DW66_1161, DW66_1495; alcohol dehydrogenase, propanol-preferring: DW66_3750.
  Nitrobenzene => Catechol. Nitrobenzene + Oxygen + NADH + H+ <=> Catechol + Nitrite + NAD+ (R07706, EC 1.14.12.23). Catalysed by naphthalene 1,2-dioxygenase ferredoxin component: DW66_2865.
  2-Bromomaleylacetate => 2-Maleylacetate. 2-Bromomaleylacetate + NADH + H+ <=> 2-Maleylacetate + NAD+ + Bromide (R07781, EC 1.3.1.32). Catalysed by maleylacetate reductase: DW66_3577, DW66_3594.
  2-Fluorobenzoate => 6-Fluorocyclohexadiene-cis,cis-1,2-diol-1-carboxylate. 2-Fluorobenzoate + NADH + H+ + Oxygen <=> 6-Fluorocyclohexadiene-cis,cis-1,2-diol-1-carboxylate + NAD+ (R08101, EC 1.14.12.10). Catalysed by benzoate/toluate 1,2-dioxygenase subunit alpha: DW66_3025; benzoate/toluate 1,2-dioxygenase subunit beta: DW66_3024; benzoate/toluate 1,2-dioxygenase reductase component: DW66_3023.
  3-Fluorobenzoate => 5-Fluorocyclohexadiene-cis,cis-1,2-diol-1-carboxylate. 3-Fluorobenzoate + NADH + H+ + Oxygen <=> 5-Fluorocyclohexadiene-cis,cis-1,2-diol-1-carboxylate + NAD+ (R08109, EC 1.14.12.10). Catalysed by benzoate/toluate 1,2-dioxygenase subunit alpha: DW66_3025; benzoate/toluate 1,2-dioxygenase subunit beta: DW66_3024; benzoate/toluate 1,2-dioxygenase reductase component: DW66_3023.
  5-Fluorocyclohexadiene-cis,cis-1,2-diol-1-carboxylate => 4-Fluorocatechol. 5-Fluorocyclohexadiene-cis,cis-1,2-diol-1-carboxylate + NAD+ <=> 4-Fluorocatechol + NADH + CO2 + H+ (R08112, EC 1.3.1.25). Catalysed by dihydroxycyclohexadiene carboxylate dehydrogenase: DW66_3021.
  4-Fluorobenzoate => 4-Fluorocyclohexadiene-cis,cis-1,2-diol-1-carboxylate. 4-Fluorobenzoate + NADH + H+ + Oxygen <=> 4-Fluorocyclohexadiene-cis,cis-1,2-diol-1-carboxylate + NAD+ (R08110, EC 1.14.12.10). Catalysed by benzoate/toluate 1,2-dioxygenase subunit alpha: DW66_3025; benzoate/toluate 1,2-dioxygenase subunit beta: DW66_3024; benzoate/toluate 1,2-dioxygenase reductase component: DW66_3023.
  4-Fluorocyclohexadiene-cis,cis-1,2-diol-1-carboxylate => 4-Fluorocatechol. 4-Fluorocyclohexadiene-cis,cis-1,2-diol-1-carboxylate + NAD+ <=> 4-Fluorocatechol + NADH + CO2 + H+ (R08113, EC 1.3.1.25). Catalysed by dihydroxycyclohexadiene carboxylate dehydrogenase: DW66_3021.
  2,4-Dinitrotoluene => 4-Methyl-5-nitrocatechol. 2,4-Dinitrotoluene + NADH + Oxygen + H+ <=> 4-Methyl-5-nitrocatechol + NAD+ + Nitrite (R09233, EC 1.14.12.24). Catalysed by naphthalene 1,2-dioxygenase ferredoxin component: DW66_2865.

[Modules complete in this genome]
  Benzoate degradation, benzoate => catechol / methylbenzoate => methylcatechol (M00551)
  Catechol ortho-cleavage, catechol => 3-oxoadipate (M00568)
